One subsystem of Pseudomonas_A_stutzeri_MAG_01_testmultiplegenomes (TheMEMOLab/SalmonMicrobialGenomeAtlas_SMGA), a genome-scale metabolic model of an organism or community that the file does not name: 8 reactions and 10 genes.
The model file names no subsystems; reactions are grouped by the subsystem or pathway that their identifiers have in BiGG, VMH, KEGG or MetaCyc, so a group may be only a fragment of its pathway.

reaction | equation | compartment | EC | gene rule | PMID
acetyl CoA glyoxylate C acetyltransferase thioester hydrolysing carboxymethyl forming | H2O + Glyoxylate + Acetyl-CoA → H+ + CoA + L-Malate | cytosol | 2.3.3.9, 4.1.3.2 | Pseudomonas_A_stutzeri_MAG_01__testmultiplegenomes.RAST.CDS.534 or Pseudomonas_A_stutzeri_MAG_01__testmultiplegenomes.RAST.CDS.2781 | -
S Malate NADP plus oxidoreductaseoxaloacetate decarboxylating | NADP+ + L-Malate → CO2 + Pyruvate + NADPH | cytosol | 1.1.1.40 | Pseudomonas_A_stutzeri_MAG_01__testmultiplegenomes.RAST.CDS.1021 | -
ATP pyruvate water phosphotransferase | ATP + H2O + Pyruvate → 3 H+ + Phosphate + AMP + Phosphoenolpyruvate | cytosol | 2.7.9.2 | Pseudomonas_A_stutzeri_MAG_01__testmultiplegenomes.RAST.CDS.3332 | -
phosphate oxaloacetate carboxy lyase adding phosphatephosphoenolpyruvate forming | H+ + Phosphate + Oxaloacetate ⇌ H2O + CO2 + Phosphoenolpyruvate | cytosol | 4.1.1.31 | Pseudomonas_A_stutzeri_MAG_01__testmultiplegenomes.RAST.CDS.3276 | -
Lactate NAD plus oxidoreductase | NAD+ + D-Lactate ⇌ H+ + Pyruvate + NADH | cytosol | 1.1.1.28 | Pseudomonas_A_stutzeri_MAG_01__testmultiplegenomes.RAST.CDS.789 | -
S Malate acceptor oxidoreductase | H+ + FAD + L-Malate ⇌ Oxaloacetate + FADH2 | cytosol | 1.1.5.4 | Pseudomonas_A_stutzeri_MAG_01__testmultiplegenomes.RAST.CDS.1000 | -
S Lactoylglutathione hydrolase | H2O + lgt_S → H+ + Reduced glutathione + D-Lactate | cytosol | 3.1.2.6 | Pseudomonas_A_stutzeri_MAG_01__testmultiplegenomes.RAST.CDS.1288 or Pseudomonas_A_stutzeri_MAG_01__testmultiplegenomes.RAST.CDS.2400 | -
S Lactoylglutathione methylglyoxal lyase isomerizing | lgt_S ⇌ Reduced glutathione + Methylglyoxal | cytosol | 4.4.1.5 | Pseudomonas_A_stutzeri_MAG_01__testmultiplegenomes.RAST.CDS.3545 | -

Subsystem: Pyruvate metabolism